Phenylalanine metabolism in Streptococcus pneumoniae GA40410
Subsystem of AGORA2 Streptococcus pneumoniae GA40410, a genome-scale metabolic model of Streptococcus pneumoniae GA40410, version 2.01. It holds 11 reactions and 12 genes.

reaction | equation | compartment | EC | gene rule | PMID
DDPA: 3-deoxy-D-arabino-heptulosonate 7-phosphate synthetase | D-Erythrose 4-phosphate + H2O + Phosphoenolpyruvate → 2-Dehydro-3-deoxy-D-arabino-heptonate 7-phosphate + phosphate | cytosol | 4.1.2.15 | unknown gene and (CN43_RS11095 or CN43_RS11100) and unknown gene | -
DHQS: 3-dehydroquinate synthase | 2-Dehydro-3-deoxy-D-arabino-heptonate 7-phosphate → 3-Dehydroquinate + phosphate | cytosol | 4.2.3.4 | CN43_RS09580 | -
DHQTi: 3-dehydroquinate dehydratase, irreversible | 3-Dehydroquinate → 3-Dehydroshikimate + H2O | cytosol | 4.2.1.10 | CN43_RS09590 | -
SHK3Dr: shikimate dehydrogenase | 3-Dehydroshikimate + H+ + NADPH ⇌ NADP+ + Shikimate | cytosol | 1.1.1.25 | CN43_RS09585 | -
SHKK: shikimate kinase | ATP + Shikimate → ADP + H+ + Shikimate 5-phosphate | cytosol | 2.7.1.71 | 760805.3.1303_1.peg | -
PSCVT: 3-phosphoshikimate 1-carboxyvinyltransferase | Phosphoenolpyruvate + Shikimate 5-phosphate ⇌ 5-O-(1-Carboxyvinyl)-3-phosphoshikimate + phosphate | cytosol | 2.5.1.19 | 760805.3.1304_6.peg | -
CHORS: chorismate synthase | 5-O-(1-Carboxyvinyl)-3-phosphoshikimate → chorismate + phosphate | cytosol | 4.2.3.5 | 760805.3.1307_9.peg | -
CHORM: chorismate mutase | chorismate → Prephenate | cytosol | 5.4.99.5 | 760805.3.1248_10.peg | -
LARGNAT: L-arogenate:2-oxoglutarate aminotransferase | L-Arogenate + Oxaloacetate ⇌ L-aspartate + Prephenate | cytosol | 2.6.1.57 | 760805.3.1479_21.peg or 760805.3.48_18.peg | -
PPNDH: prephenate dehydratase | H+ + Prephenate → CO2 + H2O + keto-phenylpyruvate | cytosol | 4.2.1.51 | 760805.3.1302_13.peg | -
PHETA1: Phenylalanine Transaminase | 2-Oxoglutarate + L-phenylalanine ⇌ L-glutamate + keto-phenylpyruvate | cytosol | 2.6.1.1, 2.6.1.42, 2.6.1.5, 2.6.1.57, 2.6.1.58, 2.6.1.9 | 760805.3.1479_21.peg or 760805.3.48_18.peg | -